Pyrimidine metabolism - Streptococcus pneumoniae ST556 (serotype 19F)
KEGG pathway snd00240
Organism: Streptococcus pneumoniae ST556 (serotype 19F) (Prokaryotes > Bacteria > Bacilli > Streptococcus)
The steps and any description are KEGG's general ones. This genome's genes are matched to them by orthology.
Class: Metabolism > Nucleotide metabolism

Pyrimidine deoxyribonucleotide biosynthesis, UDP => dTTP (module M00938, complete in this genome)
1. UDP => dUDP. dUDP + Thioredoxin disulfide + H2O <=> Thioredoxin + UDP (R02018, EC 1.17.4.1). Catalysed by ribonucleoside-diphosphate reductase alpha chain: MYY_1053; ribonucleoside-diphosphate reductase beta chain: MYY_1052.
2. dUDP <=> dUTP. ATP + dUDP <=> ADP + dUTP (R02331, EC 2.7.4.6). Catalysed by nucleoside-diphosphate kinase: MYY_1883.
3. dUTP => dUMP. dUTP + H2O <=> dUMP + Diphosphate (R02100, EC 3.6.1.23). Catalysed by dUTP diphosphatase: MYY_0097.
4. dUMP => dTMP. dUMP + 5,10-Methylenetetrahydrofolate <=> Dihydrofolate + dTMP (R02101, EC 2.1.1.45). Catalysed by thymidylate synthase: MYY_0714.
5. dTMP => dTDP. ATP + dTMP <=> ADP + dTDP (R02094, EC 2.7.4.9). Catalysed by dTMP kinase: MYY_1266.
6. dTDP <=> dTTP. ATP + dTDP <=> ADP + dTTP (R02093, EC 2.7.4.6). Catalysed by nucleoside-diphosphate kinase: MYY_1883.

Pyrimidine ribonucleotide biosynthesis, UMP => UDP/UTP,CDP/CTP (module M00052, complete in this genome)
1. UMP <=> UDP. ATP + UMP <=> ADP + UDP (R00158, EC 2.7.4.22). Catalysed by uridylate kinase: pyrH (MYY_1261).
2. UDP <=> UTP. ATP + UDP <=> ADP + UTP (R00156, EC 2.7.4.6). Catalysed by nucleoside-diphosphate kinase: MYY_1883.
3. UTP => CTP. ATP + UTP + Ammonia <=> ADP + Orthophosphate + CTP (R00571, EC 6.3.4.2). Catalysed by CTP synthase: MYY_0562. Alternatively: ATP + UTP + L-Glutamine + H2O <=> ADP + Orthophosphate + CTP + L-Glutamate (R00573, EC 6.3.4.2). Catalysed by CTP synthase: MYY_0562.
4. CTP <=> CDP. ATP + CDP <=> ADP + CTP (R00570, EC 2.7.4.6). Catalysed by nucleoside-diphosphate kinase: MYY_1883.

Deoxyribonucleotide biosynthesis, ADP/GDP/CDP/UDP => dATP/dGTP/dCTP/dUTP (module M00053, complete in this genome)
1. ADP => dADP. dADP + Thioredoxin disulfide + H2O <=> Thioredoxin + ADP (R02017, EC 1.17.4.1). Catalysed by ribonucleoside-diphosphate reductase alpha chain: MYY_1053; ribonucleoside-diphosphate reductase beta chain: MYY_1052.
2. dADP => dATP. ATP + dADP <=> ADP + dATP (R01137, EC 2.7.4.6). Catalysed by nucleoside-diphosphate kinase: MYY_1883.
3. New starting compound: GDP => dGDP. dGDP + Thioredoxin disulfide + H2O <=> GDP + Thioredoxin (R02019, EC 1.17.4.1). Catalysed by ribonucleoside-diphosphate reductase alpha chain: MYY_1053; ribonucleoside-diphosphate reductase beta chain: MYY_1052.
4. dGDP => dGTP. ATP + dGDP <=> ADP + dGTP (R01857, EC 2.7.4.6). Catalysed by nucleoside-diphosphate kinase: MYY_1883.
5. New starting compound: CDP => dCDP. dCDP + Thioredoxin disulfide + H2O <=> Thioredoxin + CDP (R02024, EC 1.17.4.1). Catalysed by ribonucleoside-diphosphate reductase alpha chain: MYY_1053; ribonucleoside-diphosphate reductase beta chain: MYY_1052.
6. dCDP <=> dCTP. ATP + dCDP <=> ADP + dCTP (R02326, EC 2.7.4.6). Catalysed by nucleoside-diphosphate kinase: MYY_1883.
7. New starting compound: UDP => dUDP. Reaction R02018 (MYY_1053, MYY_1052), as in step 1 of module M00938.
8. dUDP <=> dUTP. Reaction R02331 (MYY_1883), as in step 2 of module M00938.

De novo pyrimidine biosynthesis, glutamine (+ PRPP) => UMP (module M00051, partly present)
1. L-Glutamine => Carbamoyl phosphate. 2 ATP + L-Glutamine + HCO3- + H2O <=> 2 ADP + Orthophosphate + L-Glutamate + Carbamoyl phosphate (R00575, EC 6.3.5.5). Catalysed by carbamoyl-phosphate synthase large subunit: MYY_0965; carbamoyl-phosphate synthase small subunit: MYY_0964.
2. Carbamoyl phosphate => N-Carbamoyl-L-aspartate. Carbamoyl phosphate + L-Aspartate <=> Orthophosphate + N-Carbamoyl-L-aspartate (R01397, EC 2.1.3.2). Catalysed by aspartate carbamoyltransferase catalytic subunit: MYY_0963.
3. N-Carbamoyl-L-aspartate <=> (S)-Dihydroorotate. (S)-Dihydroorotate + H2O <=> N-Carbamoyl-L-aspartate (R01993, EC 3.5.2.3). Catalysed by dihydroorotase: MYY_1194.
4. (S)-Dihydroorotate <=> Orotate. (S)-Dihydroorotate + Fumarate <=> Orotate + Succinate (R01867, EC 1.3.98.1). Catalysed by dihydroorotate dehydrogenase (fumarate): MYY_0796. Alternatively: (S)-Dihydroorotate + NAD+ <=> Orotate + H+ + NADH (R01869, EC 1.3.1.14). Catalysed by dihydroorotate dehydrogenase electron transfer subunit: MYY_1241; dihydroorotate dehydrogenase (NAD+) catalytic subunit: MYY_1240.
5. Orotate + 5-Phospho-alpha-D-ribose 1-diphosphate <=> Orotidine 5'-phosphate. Orotidine 5'-phosphate + Diphosphate <=> Orotate + 5-Phospho-alpha-D-ribose 1-diphosphate (R01870, EC 2.4.2.10). Catalysed by orotate phosphoribosyltransferase: MYY_0735.
6. Orotidine 5'-phosphate => UMP. Orotidine 5'-phosphate <=> UMP + CO2 (R00965, EC 4.1.1.23). Catalysed by orotidine-5'-phosphate decarboxylase: MYY_0734.

Further reactions
3-Oxopropanoate => 3-Hydroxypropanoate. 3-Hydroxypropanoate + NADP+ <=> 3-Oxopropanoate + NADPH + H+ (R09289, EC 1.1.1.-). Catalysed by 3-hydroxy acid dehydrogenase / malonic semialdehyde reductase: MYY_1810.
Uracil => UMP. UMP + Diphosphate <=> Uracil + 5-Phospho-alpha-D-ribose 1-diphosphate (R00966, EC 2.4.2.9). Catalysed by uracil phosphoribosyltransferase: MYY_0780; pyrimidine operon attenuation protein / uracil phosphoribosyltransferase: MYY_0962.
UMP => Uridine. UMP + H2O <=> Uridine + Orthophosphate (R00963, EC 3.1.3.-). Catalysed by pyrimidine 5'-nucleotidase: MYY_1198.
Uridine => UMP. ATP + Uridine <=> ADP + UMP (R00964, EC 2.7.1.48). Catalysed by uridine kinase: MYY_0289, MYY_1027.
Uridine => UMP. UTP + Uridine <=> UDP + UMP (R00967). Catalysed by uridine kinase: MYY_0289, MYY_1027.
Uridine => UMP. GTP + Uridine <=> GDP + UMP (R00968, EC 2.7.1.48). Catalysed by uridine kinase: MYY_0289, MYY_1027.
Uridine => UMP. ITP + Uridine <=> IDP + UMP (R00970). Catalysed by uridine kinase: MYY_0289, MYY_1027.
Uridine <=> Uracil. Uridine + Orthophosphate <=> Uracil + alpha-D-Ribose 1-phosphate (R01876, EC 2.4.2.2). Catalysed by pyrimidine-nucleoside phosphorylase: deoA (MYY_1356).
Uridine => UMP. dGTP + Uridine <=> dGDP + UMP (R01880). Catalysed by uridine kinase: MYY_0289, MYY_1027.
Uridine => UMP. dTTP + Uridine <=> dTDP + UMP (R02097). Catalysed by uridine kinase: MYY_0289, MYY_1027.
Uridine => UMP. dCTP + Uridine <=> dCDP + UMP (R02327). Catalysed by uridine kinase: MYY_0289, MYY_1027.
Uridine => UMP. dUTP + Uridine <=> dUDP + UMP (R02332). Catalysed by uridine kinase: MYY_0289, MYY_1027.
dUMP => dUDP. ATP + dUMP <=> ADP + dUDP (R02098, EC 2.7.4.9). Catalysed by dTMP kinase: MYY_1266.
dUMP => Deoxyuridine. dUMP + H2O <=> Deoxyuridine + Orthophosphate (R02102, EC 3.1.3.-). Catalysed by pyrimidine 5'-nucleotidase: MYY_1198.
Deoxyuridine => dUMP. ATP + Deoxyuridine <=> ADP + dUMP (R02099, EC 2.7.1.21). Catalysed by thymidine kinase: MYY_1078.
Deoxyuridine <=> Uracil. Deoxyuridine + Orthophosphate <=> Uracil + 2-Deoxy-D-ribose 1-phosphate (R02484, EC 2.4.2.2). Catalysed by pyrimidine-nucleoside phosphorylase: deoA.
dTMP => Thymidine. dTMP + H2O <=> Thymidine + Orthophosphate (R01569, EC 3.1.3.-). Catalysed by pyrimidine 5'-nucleotidase: MYY_1198.
Thymidine => dTMP. ATP + Thymidine <=> ADP + dTMP (R01567, EC 2.7.1.21). Catalysed by thymidine kinase: MYY_1078.
Thymidine <=> Thymine + 2-Deoxy-D-ribose 1-phosphate. Thymidine + Orthophosphate <=> Thymine + 2-Deoxy-D-ribose 1-phosphate (R01570, EC 2.4.2.2). Catalysed by pyrimidine-nucleoside phosphorylase: deoA.
UTP => dUTP. UTP + Formate <=> dUTP + CO2 + H2O (R11635, EC 1.1.98.6). Catalysed by ribonucleoside-triphosphate reductase (formate): MYY_0283.
Cytosine <=> Cytidine. Cytidine + Orthophosphate <=> Cytosine + alpha-D-Ribose 1-phosphate (R02296, EC 2.4.2.2). Catalysed by pyrimidine-nucleoside phosphorylase: deoA.
Cytidine => CMP. ATP + Cytidine <=> ADP + CMP (R00513, EC 2.7.1.48). Catalysed by uridine kinase: MYY_0289, MYY_1027.
CMP => Cytidine. CMP + H2O <=> Cytidine + Orthophosphate (R00511, EC 3.1.3.-). Catalysed by pyrimidine 5'-nucleotidase: MYY_1198.
Cytidine => CMP. UTP + Cytidine <=> UDP + CMP (R00516). Catalysed by uridine kinase: MYY_0289, MYY_1027.
CMP <=> CDP. ATP + CMP <=> ADP + CDP (R00512, EC 2.7.4.25). Catalysed by CMP/dCMP kinase: MYY_1533.
dCMP => dUMP. dCMP + H2O <=> dUMP + Ammonia (R01663, EC 3.5.4.12). Catalysed by dCMP deaminase: MYY_0779.
dCMP => Deoxycytidine. dCMP + H2O <=> Deoxycytidine + Orthophosphate (R01664, EC 3.1.3.-). Catalysed by pyrimidine 5'-nucleotidase: MYY_1198.
dCMP <=> dCDP. ATP + dCMP <=> ADP + dCDP (R01665, EC 2.7.4.25). Catalysed by CMP/dCMP kinase: MYY_1533.
2'-Deoxy-5-hydroxymethylcytidine-5'-diphosphate => 2'-Deoxy-5-hydroxymethylcytidine-5'-triphosphate. 2'-Deoxy-5-hydroxymethylcytidine-5'-diphosphate + ATP <=> 2'-Deoxy-5-hydroxymethylcytidine-5'-triphosphate + ADP (R00139, EC 2.7.4.6). Catalysed by nucleoside-diphosphate kinase: MYY_1883.
Deoxycytidine => Deoxyuridine. Deoxycytidine + H2O <=> Deoxyuridine + Ammonia (R02485, EC 3.5.4.5). Catalysed by cytidine deaminase: MYY_1354.
Cytidine => CMP. GTP + Cytidine <=> GDP + CMP (R00517, EC 2.7.1.48). Catalysed by uridine kinase: MYY_0289, MYY_1027.
Cytidine => CMP. dATP + Cytidine <=> dADP + CMP (R01548). Catalysed by uridine kinase: MYY_0289, MYY_1027.
Cytidine => Uridine. Cytidine + H2O <=> Uridine + Ammonia (R01878, EC 3.5.4.5). Catalysed by cytidine deaminase: MYY_1354.
Cytidine => CMP. dGTP + Cytidine <=> dGDP + CMP (R02091). Catalysed by uridine kinase: MYY_0289, MYY_1027.
Cytidine => CMP. dCTP + Cytidine <=> dCDP + CMP (R02371). Catalysed by uridine kinase: MYY_0289, MYY_1027.
Cytidine => CMP. dUTP + Cytidine <=> dUDP + CMP (R02372). Catalysed by uridine kinase: MYY_0289, MYY_1027.
CTP => dCTP. CTP + Formate <=> dCTP + CO2 + H2O (R11636, EC 1.1.98.6). Catalysed by ribonucleoside-triphosphate reductase (formate): MYY_0283.

Compounds on the reference map, across all species
UDP; DNA; RNA; CMP; CTP; L-Glutamine; UTP; Urea; beta-Alanine; UMP; Uracil; CDP; 5-Phospho-alpha-D-ribose 1-diphosphate; Carbamoyl phosphate; Thymine; Thymidine; 3-Oxopropanoate; dCMP; Orotate; Uridine; (S)-Dihydroorotate; dTDP; dTMP; dUMP; Cytosine; Malonate; 5,6-Dihydrouracil; N-Carbamoyl-L-aspartate; dCTP; dTTP; dUTP; Cytidine; Deoxyuridine; 2-Deoxy-D-ribose 1-phosphate; dCDP; Barbiturate; Deoxycytidine; 3',5'-Cyclic CMP; 3-Hydroxypropanoate; Orotidine 5'-phosphate; Pseudouridine 5'-phosphate; (R)-3-Amino-2-methylpropanoate; dUDP; 3'-UMP; Carbamate; Pseudouridine; Methylmalonate; 2',3'-Cyclic CMP; 2',3'-Cyclic UMP; 5-Methylcytosine; 3-Ureidopropionate; 5-Hydroxymethyldeoxycytidylate; 5-Methylbarbiturate; 3'-CMP; P1,P4-Bis(5'-uridyl) tetraphosphate; 2'-Deoxy-5-hydroxymethylcytidine-5'-diphosphate; 2'-Deoxy-5-hydroxymethylcytidine-5'-triphosphate; 3-Oxo-3-ureidopropanoate; (Z)-3-Ureidoacrylate peracid; (Z)-3-Peroxyaminoacrylate; Aminoacrylate; Ureidoacrylate; 3-Oxo-3-ureidoisobutyrate; (R)-5,6-Dihydrothymine; (R)-3-Ureidoisobutyrate; 3',5'-Cyclic UMP

Modules complete in this genome
Pyrimidine ribonucleotide biosynthesis, UMP => UDP/UTP,CDP/CTP (M00052)
Deoxyribonucleotide biosynthesis, ADP/GDP/CDP/UDP => dATP/dGTP/dCTP/dUTP (M00053)
Pyrimidine deoxyribonucleotide biosynthesis, UDP => dTTP (M00938)

Related pathways
Pentose phosphate pathway; Arginine biosynthesis; Alanine, aspartate and glutamate metabolism; Valine, leucine and isoleucine degradation
